# Biotin metabolism - Enterobacter cloacae ECNIH4
KEGG pathway ecln00780
Organism: Enterobacter cloacae ECNIH4 (Prokaryotes > Bacteria > Enterobacteria > Enterobacter)
The steps and any description are KEGG's general ones. This genome's genes are matched to them by orthology.
Class: Metabolism > Metabolism of cofactors and vitamins

Biotin (vitamin H or vitamin B7) is the essential cofactor of biotin-dependent carboxylases, such as pyruvate carboxylase and acetyl-CoA carboxylase. Mammals cannot synthesize biotin, while in bacteria, fungi, and plants it is synthesized from pimelate thioester through different pathways. In E. coli and many organisms, pimelate thioester is derived from malonyl-ACP. The pathway starts with the methylation to malonyl-ACP methyl ester, followed by the fatty acid chain elongation cycle to form pimeloyl-ACP methyl ester, which is then demethylated to form pimeloyl-ACP. Pimeloyl-ACP is converted to biotin through the final four steps in the biotin bicyclic ring assembly, which are conserved among biotin-producing organisms. In B. subtilis, biotin is derived from pimeloyl-ACP formed by oxidative cleavage of long-chain acyl-ACPs. Some bacteria synthesize biotin from pimeloyl-CoA derived from pimelate. Biotin is covalently attached to biotin-dependent carboxylase by biotin protein ligase, also known as holocarboxylase synthase in mammals, to form an active holocarboxylase. After degradation of the biotinylated carboxylase into biocytin, it is further degraded by biotinidase to release free biotin, which is recycled in holocarboxylase synthesis. Biotin is catabolized by beta-oxidation of the valeric acid side chain or oxidation of sulfur in the heterocyclic ring.

Pimeloyl-ACP biosynthesis, BioC-BioH pathway, malonyl-ACP => pimeloyl-ACP (module M00572, complete in this genome):
1) Malonyl-[acyl-carrier protein] => Malonyl-[acp] methyl ester. S-Adenosyl-L-methionine + Malonyl-[acyl-carrier protein] <=> S-Adenosyl-L-homocysteine + Malonyl-[acp] methyl ester (R09543, EC 2.1.1.197). Catalysed by malonyl-CoA O-methyltransferase: ECNIH4_15810.
2) Malonyl-[acp] methyl ester => 3-Ketoglutaryl-[acp] methyl ester. Malonyl-[acp] methyl ester + Malonyl-[acyl-carrier protein] <=> 3-Ketoglutaryl-[acp] methyl ester + CO2 + Acyl-carrier protein (R10115, EC 2.3.1.179, 2.3.1.41). Catalysed by 3-oxoacyl-[acyl-carrier-protein] synthase I: ECNIH4_06955; 3-oxoacyl-[acyl-carrier-protein] synthase II: ECNIH4_14095, ECNIH4_08275.
3) 3-Ketoglutaryl-[acp] methyl ester => 3-Hydroxyglutaryl-[acp] methyl ester. 3-Ketoglutaryl-[acp] methyl ester + NADPH + H+ <=> 3-Hydroxyglutaryl-[acp] methyl ester + NADP+ (R10116, EC 1.1.1.100). Catalysed by 3-oxoacyl-[acyl-carrier protein] reductase: fabG (ECNIH4_14105), ECNIH4_16565.
4) 3-Hydroxyglutaryl-[acp] methyl ester => Enoylglutaryl-[acp] methyl ester. 3-Hydroxyglutaryl-[acp] methyl ester <=> Enoylglutaryl-[acp] methyl ester + H2O (R10117, EC 4.2.1.59). Catalysed by 3-hydroxyacyl-[acyl-carrier-protein] dehydratase: ECNIH4_18640.
5) Enoylglutaryl-[acp] methyl ester => Glutaryl-[acp] methyl ester. Enoylglutaryl-[acp] methyl ester + NADPH + H+ <=> Glutaryl-[acp] methyl ester + NADP+ (R10118, EC 1.3.1.10). Catalysed by enoyl-[acyl-carrier protein] reductase I: ECNIH4_10665.
6) Glutaryl-[acp] methyl ester => 3-Ketopimeloyl-[acp] methyl ester. Glutaryl-[acp] methyl ester + Malonyl-[acyl-carrier protein] <=> 3-Ketopimeloyl-[acp] methyl ester + CO2 + Acyl-carrier protein (R10119, EC 2.3.1.179, 2.3.1.41). Catalysed by 3-oxoacyl-[acyl-carrier-protein] synthase I: ECNIH4_06955; 3-oxoacyl-[acyl-carrier-protein] synthase II: ECNIH4_14095, ECNIH4_08275.
7) 3-Ketopimeloyl-[acp] methyl ester => 3-Hydroxypimeloyl-[acp] methyl ester. 3-Ketopimeloyl-[acp] methyl ester + NADPH + H+ <=> 3-Hydroxypimeloyl-[acp] methyl ester + NADP+ (R10120, EC 1.1.1.100). Catalysed by 3-oxoacyl-[acyl-carrier protein] reductase: fabG, ECNIH4_16565.
8) 3-Hydroxypimeloyl-[acp] methyl ester => Enoylpimeloyl-[acp] methyl ester. 3-Hydroxypimeloyl-[acp] methyl ester <=> Enoylpimeloyl-[acp] methyl ester + H2O (R10121, EC 4.2.1.59). Catalysed by 3-hydroxyacyl-[acyl-carrier-protein] dehydratase: ECNIH4_18640.
9) Enoylpimeloyl-[acp] methyl ester => Pimeloyl-[acyl-carrier protein] methyl ester. Enoylpimeloyl-[acp] methyl ester + NADPH + H+ <=> Pimeloyl-[acyl-carrier protein] methyl ester + NADP+ (R10122, EC 1.3.1.10). Catalysed by enoyl-[acyl-carrier protein] reductase I: ECNIH4_10665.
10) Pimeloyl-[acyl-carrier protein] methyl ester => Pimeloyl-[acyl-carrier protein]. Pimeloyl-[acyl-carrier protein] methyl ester + H2O <=> Pimeloyl-[acyl-carrier protein] + Methanol (R09725, EC 3.1.1.85). Catalysed by pimeloyl-[acyl-carrier protein] methyl ester esterase: ECNIH4_01840.

Biotin biosynthesis, pimeloyl-ACP/CoA => biotin (module M00123, complete in this genome):
1) Pimeloyl-[acyl-carrier protein] => 8-Amino-7-oxononanoate. Pimeloyl-[acyl-carrier protein] + L-Alanine <=> 8-Amino-7-oxononanoate + Acyl-carrier protein + CO2 (R10124, EC 2.3.1.47). Catalysed by 8-amino-7-oxononanoate synthase: ECNIH4_15815.
2) New starting compound: Pimeloyl-CoA => 8-Amino-7-oxononanoate. Pimeloyl-CoA + L-Alanine <=> 8-Amino-7-oxononanoate + CoA + CO2 (R03210, EC 2.3.1.47). Catalysed by 8-amino-7-oxononanoate synthase: ECNIH4_15815.
3) 8-Amino-7-oxononanoate => 7,8-Diaminononanoate. S-Adenosyl-L-methionine + 8-Amino-7-oxononanoate <=> S-Adenosyl-4-methylthio-2-oxobutanoate + 7,8-Diaminononanoate (R03231, EC 2.6.1.62). Catalysed by adenosylmethionine---8-amino-7-oxononanoate aminotransferase: ECNIH4_15825.
4) 7,8-Diaminononanoate => Dethiobiotin. ATP + 7,8-Diaminononanoate + CO2 <=> ADP + Orthophosphate + Dethiobiotin (R03182, EC 6.3.3.3). Catalysed by dethiobiotin synthetase: bioD (ECNIH4_15805), ECNIH4_12670.
5) Dethiobiotin => Biotin. Dethiobiotin + Sulfur donor + 2 S-Adenosyl-L-methionine + 2 e- + 2 H+ <=> Biotin + 2 L-Methionine + 2 5'-Deoxyadenosine (R01078, EC 2.8.1.6). Catalysed by biotin synthase: ECNIH4_15820.

Further reactions:
* 8-Amino-7-(carboxyamino)nonanoate => Dethiobiotin. 8-Amino-7-(carboxyamino)nonanoate + ATP <=> Dethiobiotin + ADP + Orthophosphate (R12934, EC 6.3.3.3). Catalysed by dethiobiotin synthetase: bioD, ECNIH4_12670.
* Biotin => Biotinyl-5'-AMP. ATP + Biotin <=> Diphosphate + Biotinyl-5'-AMP (R01074, EC 6.3.4.15). Catalysed by BirA family transcriptional regulator, biotin operon repressor / biotin---[acetyl-CoA-carboxylase] ligase: ECNIH4_01320.
* Biotinyl-5'-AMP => Holo-[carboxylase]. Biotinyl-5'-AMP + Apo-[carboxylase] <=> AMP + Holo-[carboxylase] (R05145, EC 6.3.4.15). Catalysed by BirA family transcriptional regulator, biotin operon repressor / biotin---[acetyl-CoA-carboxylase] ligase: ECNIH4_01320.
* Biotin sulfoxide => Biotin. Biotin sulfoxide + NADPH + H+ <=> Biotin + NADP+ + H2O (R10127, EC 1.-.-.-). Catalysed by biotin/methionine sulfoxide reductase: ECNIH4_01075.

Modules complete in this genome:
* Biotin biosynthesis, pimeloyl-ACP/CoA => biotin (M00123)
* Pimeloyl-ACP biosynthesis, BioC-BioH pathway, malonyl-ACP => pimeloyl-ACP (M00572)
